Purine synthesis in uncultured Clostridium sp ERR1022385
Subsystem of AGORA2 uncultured Clostridium sp ERR1022385, a genome-scale metabolic model of uncultured Clostridium sp ERR1022385, version 2.01. It holds 12 reactions and 23 genes.

1. adenylsuccinate lyase, EC 4.3.2.2
   N6-(1,2-Dicarboxyethyl)-AMP ⇌ AMP + Fumarate  (cytosol)
   Genes: (uncultured_Clostridium_sp_ERR1022385.RAST.CDS.3824 or uncultured_Clostridium_sp_ERR1022385.RAST.CDS.6265) or (uncultured_Clostridium_sp_ERR1022385.RAST.CDS.3824 or uncultured_Clostridium_sp_ERR1022385.RAST.CDS.6265)

2. adenylosuccinate lyase, EC 4.3.2.2
   (S)-2-[5-Amino-1-(5-phospho-D-ribosyl)imidazole-4-carboxamido]succinate ⇌ 5-Amino-1-(5-Phospho-D-ribosyl)imidazole-4-carboxamide + Fumarate  (cytosol)
   Genes: uncultured_Clostridium_sp_ERR1022385.RAST.CDS.3824 or uncultured_Clostridium_sp_ERR1022385.RAST.CDS.6265

3. Phosphoribosylaminoimidazolecarboxamide Formyltransferase, EC 2.1.2.3
   10-Formyltetrahydrofolate + 5-Amino-1-(5-Phospho-D-ribosyl)imidazole-4-carboxamide ⇌ 5-Formamido-1-(5-phospho-D-ribosyl)imidazole-4-carboxamide + 5,6,7,8-Tetrahydrofolate  (cytosol)
   Genes: uncultured_Clostridium_sp_ERR1022385.RAST.CDS.1843 or uncultured_Clostridium_sp_ERR1022385.RAST.CDS.6262

4. IMP Cyclohydrolase, EC 2.1.2.3, 3.5.4.10
   H2O + IMP ⇌ 5-Formamido-1-(5-phospho-D-ribosyl)imidazole-4-carboxamide  (cytosol)
   Genes: uncultured_Clostridium_sp_ERR1022385.RAST.CDS.6261 or uncultured_Clostridium_sp_ERR1022385.RAST.CDS.1842

5. 1-(5-Phosphoribosyl)-5-amino-4-imidazolecarboxamide:pyrophosphate phosphoribosyltransferase
   5-Amino-4-imidazolecarboxyamide + 5-Phospho-alpha-D-ribose 1-diphosphate → 5-Amino-1-(5-Phospho-D-ribosyl)imidazole-4-carboxamide + H+ + Diphosphate  (cytosol)
   Genes: uncultured_Clostridium_sp_ERR1022385.RAST.CDS.2288 or uncultured_Clostridium_sp_ERR1022385.RAST.CDS.2318

6. phosphoribosylaminoimidazole carboxylase (mutase rxn), EC 5.4.99.18
   5-amino-1-(5-phospho-D-ribosyl)imidazole-4-carboxylate ⇌ 5-phosphoribosyl-5-carboxyaminoimidazole  (cytosol)
   Genes: uncultured_Clostridium_sp_ERR1022385.RAST.CDS.6257 or uncultured_Clostridium_sp_ERR1022385.RAST.CDS.1364

7. Glutamine Phosphoribosyldiphosphate Amidotransferase, EC 2.4.2.14
   L-glutamine + H2O + 5-Phospho-alpha-D-ribose 1-diphosphate → L-glutamate + Diphosphate + 5-Phospho-beta-D-ribosylamine  (cytosol)
   Genes: uncultured_Clostridium_sp_ERR1022385.RAST.CDS.6258 or uncultured_Clostridium_sp_ERR1022385.RAST.CDS.3565 or uncultured_Clostridium_sp_ERR1022385.RAST.CDS.286

8. phosphoribosylglycinamide synthetase, EC 6.3.4.13
   ATP + Glycine + 5-Phospho-beta-D-ribosylamine → ADP + N1-(5-Phospho-D-ribosyl)glycinamide + H+ + phosphate  (cytosol)
   Genes: uncultured_Clostridium_sp_ERR1022385.RAST.CDS.6263 or uncultured_Clostridium_sp_ERR1022385.RAST.CDS.1367

9. phosphoribosylglycinamide formyltransferase, irreversible, EC 2.1.2.2
   10-Formyltetrahydrofolate + N1-(5-Phospho-D-ribosyl)glycinamide → N2-Formyl-N1-(5-phospho-D-ribosyl)glycinamide + H+ + 5,6,7,8-Tetrahydrofolate  (cytosol)
   Genes: uncultured_Clostridium_sp_ERR1022385.RAST.CDS.1366 or uncultured_Clostridium_sp_ERR1022385.RAST.CDS.6260

10. Phosphoribosylformylglycinamidine Synthase, EC 6.3.5.3
   ATP + N2-Formyl-N1-(5-phospho-D-ribosyl)glycinamide + L-glutamine + H2O → ADP + 2-(Formamido)-N1-(5-phospho-D-ribosyl)acetamidine + L-glutamate + H+ + phosphate  (cytosol)
   Genes: (uncultured_Clostridium_sp_ERR1022385.RAST.CDS.2922 or uncultured_Clostridium_sp_ERR1022385.RAST.CDS.6264) and (uncultured_Clostridium_sp_ERR1022385.RAST.CDS.2922 or uncultured_Clostridium_sp_ERR1022385.RAST.CDS.6264)

11. phosphoribosylaminoimidazole synthase, EC 6.3.3.1
   ATP + 2-(Formamido)-N1-(5-phospho-D-ribosyl)acetamidine → ADP + 5-amino-1-(5-phospho-D-ribosyl)imidazole + 2 H+ + phosphate  (cytosol)
   Genes: uncultured_Clostridium_sp_ERR1022385.RAST.CDS.1365 or uncultured_Clostridium_sp_ERR1022385.RAST.CDS.6259

12. phosphoribosylaminoimidazolesuccinocarboxamide synthase, EC 6.3.2.6
   5-amino-1-(5-phospho-D-ribosyl)imidazole-4-carboxylate + L-aspartate + ATP → (S)-2-[5-Amino-1-(5-phospho-D-ribosyl)imidazole-4-carboxamido]succinate + ADP + H+ + phosphate  (cytosol)
   Genes: uncultured_Clostridium_sp_ERR1022385.RAST.CDS.2984 or uncultured_Clostridium_sp_ERR1022385.RAST.CDS.2497